Phosphonate and phosphinate metabolism in an organism or community that the file does not name
Subsystem of SRR9220490.asm1 (Gibbons-Lab/2021_microbiome_course_data), a genome-scale metabolic model of an organism or community that the file does not name. It holds 3 reactions and 1 gene.
The model file names no subsystems; reactions are grouped by the subsystem or pathway that their identifiers have in BiGG, VMH, KEGG or MetaCyc, so a group may be only a fragment of its pathway.

- 2-Aminoethylphosphonate + Pyruvate <=> L-Alanine + Phosphonoacetaldehyde + H+ in the cytosol. 2 aminoethylphosphonate pyruvate transaminase, no gene assigned.
- NADH + O2 + Phosphonoacetaldehyde <=> H2O + NAD+ + Phosphonoacetate in the cytosol. Phosphonoaldehyde dehydrogenase   NADH, no gene assigned.
- H2O + Phosphonoacetate => Acetate + Phosphate in the cytosol. Phosphonoacetate hydrolase, encoded by k141_159_35.